Path2Models BMID000000140220: Reactions with no subsystem (part 4 of 6)
Organism: Chromobacterium violaceum (strain ATCC 12472 / DSM 30191 / JCM 1249 / NBRC 12614 / NCIMB 9131 / NCTC 9757)
822 reactions and 643 genes.

reaction | equation | compartment | EC | gene rule | PMID
MNXR23379_i | hydroxyacetone + H2O + an oxidized flavoprotein <=> a reduced flavoprotein + acetone + dioxygen | intracellular | 1.14.14.1 | MetaCyc_GHUD_1161_MONOMER | -
MNXR64127_i | N'-hydroxymethyl-norcotinine + H2O + an oxidized flavoprotein <=> a reduced flavoprotein + dioxygen + (-)-cotinine | intracellular | 1.14.14.1 | MetaCyc_GHUD_1161_MONOMER | -
MNXR21195_i | H2O + an oxidized flavoprotein + formaldehyde + N-acetylserotonin <=> melatonin + a reduced flavoprotein + dioxygen | intracellular | 1.14.14.1 | MetaCyc_GHUD_1161_MONOMER | -
MNXR64120_i | H2O + an oxidized flavoprotein + trans-3-hydroxycotinine <=> a reduced flavoprotein + dioxygen + (-)-cotinine | intracellular | 1.14.14.1 | MetaCyc_GHUD_1161_MONOMER | -
MNXR24636_i | H2O + an oxidized flavoprotein + 2'-hydroxynicotine <=> (S)-nicotine + a reduced flavoprotein + dioxygen | intracellular | 1.14.14.1 | MetaCyc_GHUD_1161_MONOMER | -
MNXR24689_i | (S)-nicotine + a reduced flavoprotein <=> nicotine-Δ1'5'-iminium ion + an oxidized flavoprotein | intracellular | 1.14.14.1 | MetaCyc_GHUD_1161_MONOMER | -
MNXR64130_i | hydroxybupropion + H2O + an oxidized flavoprotein <=> a reduced flavoprotein + dioxygen + bupropion | intracellular | 1.14.14.1 | MetaCyc_GHUD_1161_MONOMER | -
MNXR59606_i: alkane,reduced-flavoprotein:oxygen oxidoreductase (RH-hydroxylating) | H2O + an oxidized flavoprotein + a primary alcohol <=> a reduced flavoprotein + A + dioxygen | intracellular | 1.14.14.1 | MetaCyc_GHUD_466_MONOMER or MetaCyc_GHUD_1161_MONOMER | -
MNXR62772_i | D-mannopyranose + H2O + an oxidized flavoprotein <=> a reduced flavoprotein + 1,5-anhydro-D-mannitol + dioxygen | intracellular | 1.14.14.1 | MetaCyc_GHUD_1161_MONOMER | -
MNXR8784_i: 1,5-anhydro-D-mannitol:NADP+ oxidoreductase | H(+) + 1,5-anhydro-D-fructose + NADPH <=> 1,5-anhydro-D-mannitol + NADP(+) | intracellular | 1.1.1.292 | - | -
MNXR23883_i | H(+) + NADPH + a trans hexadecenoyl-[acp] <=> a palmitoyl-[acp] + NADP(+) | intracellular | 1.3.1.39 | MetaCyc_GHUD_911_MONOMER or MetaCyc_GHUD_1829_MONOMER | -
MNXR23954_i | H(+) + NADH(2-) + a trans hexadecenoyl-[acp] <=> a palmitoyl-[acp] + NAD(+) | intracellular | 1.3.1.9 | - | -
MNXR7258_i: succinate:NAD+ oxidoreductase | H(+) + NADH(2-) + fumarate(2-) <=> succinate(2-) + NAD(+) | intracellular | 1.3.1.6 | MetaCyc_GHUD_3448_MONOMER or MetaCyc_GHUD_3449_MONOMER | -
MNXR56781_i: Hydrogen:NAD+ oxidoreductase | H(+) + NADH(2-) <=> NAD(+) + H2 | intracellular | 1.12.1.2, 1.8.1.15 | MetaCyc_GHUD_3135_MONOMER | -
MNXR56779_i: hydrogen:ferredoxin oxidoreductase | 2 H(+) + reduced ferredoxin <=> oxidized ferredoxin + H2 | intracellular | 1.12.7.2, 1.12.99.- | MetaCyc_GHUD_3135_MONOMER | -
MNXR63898_i | 2 H(+) + H2 + a menaquinone <=> 2 H(+) + a menaquinol | intracellular | 1.12.99.6 | MetaCyc_GHUD_3135_MONOMER | -
MNXR63934_i | protoporphyrinogen(2-) + 3 a menaquinone <=> 3 a menaquinol + Protoporphyrin | intracellular | 1.3.5.3 | - | -
MNXR52112_i | succinate(2-) + a menaquinone <=> a menaquinol + fumarate(2-) | intracellular | 1.3.5.4 | MetaCyc_GHUD_3451_MONOMER | -
MNXR62553_i | H2O + dinitrogen oxide + a menaquinone <=> 2 nitric oxide + a menaquinol | intracellular | 1.7.5.2 | MetaCyc_GHUD_3576_MONOMER | -
MNXR22275_i | H2O + 2 an oxidized pseudoazurin + dinitrogen oxide <=> 2 H(+) + a reduced pseudoazurin + 2 nitric oxide | intracellular | 1.7.9.- | MetaCyc_GHUD_3576_MONOMER | -
MNXR21517_i: R09996 | dioxygen + dinitrogen <=> 2 nitric oxide | intracellular | - | - | -
MNXR22505_i | L-canavanine + fumarate(2-) <=> canavaninosuccinate | intracellular | 4.3.2.1 | MetaCyc_GHUD_115_MONOMER | -
MNXR20784_i | H(+) + canavaninosuccinate + diphosphate(3-) + AMP <=> O-ureidohomoserine + ATP + L-aspartate(1-) | intracellular | 6.3.4.5 | MetaCyc_GHUD_2049_MONOMER | -
MNXR56780_i: hydrogen:NADP+ oxidoreductase | H(+) + NADPH <=> NADP(+) + H2 | intracellular | 1.12.1.2, 1.12.1.3 | MetaCyc_GHUD_3135_MONOMER | -
MNXR62576_i | 2 H(+) + a reduced hydrogenase 3 <=> an oxidized hydrogenase 3 + H2 | intracellular | - | MetaCyc_GHUD_3135_MONOMER | -
MNXR22038_i | H(+) + a reduced hydrogenase 3 + CO(2) <=> an oxidized hydrogenase 3 + formate | intracellular | - | - | -
MNXR2834_i: GTP 7,8-8,9-dihydrolase | H2O + GTP <=> H(+) + formate + 7,8-dihydroneopterin 3'-triphosphate(4-) | intracellular | 3.5.4.16 | MetaCyc_GHUD_1159_MONOMER or MetaCyc_GHUD_2417_MONOMER | -
MNXR2552_i: glycinamide ribonucleotide transformylase | H(+) + N(2)-formyl-N(1)-(5-phospho-D-ribosyl)glycinamide(2-) + ADP + phosphate <=> ATP + formate + N(1)-(5-phospho-D-ribosyl)glycinamide(1-) | intracellular | 2.1.2.- | - | -
MNXR7342_i: Formyl-L-methionyl peptide amidohydrolase | H2O + formyl-L-methionyl peptide <=> H(+) + formate + methionyl peptide | intracellular | 3.5.1.88 | MetaCyc_GHUD_4386_MONOMER | -
MNXR63351_i | 2 H(+) + H2O + dioxygen + 4-Imidazolone-5-propanoate <=> NH4(+) + formate + 4-oxoglutaramate | intracellular | - | - | -
MNXR22864_i | H2O + formyl-isoglutamine <=> formate + L-isoglutamine | intracellular | - | - | -
MNXR24226_i | H(+) + NH4(+) <=> NH4(+) | intracellular | - | - | -
MNXR1262_i | H(+) + cobalt-precorrin-6A + NADPH <=> cobalt-precorrin-6B + NADP(+) | intracellular | - | MetaCyc_GHUD_1609_MONOMER | -
MNXR17541_i | H(+) + S-adenosyl-L-homocysteine + cobalt-precorrin-7 <=> S-adenosyl-L-methionine + cobalt-precorrin-6B | intracellular | 2.1.1.- | - | -
MNXR49698_i | S-adenosyl-L-homocysteine + a methylated methyl acceptor <=> S-adenosyl-L-methionine + a demethylated methyl acceptor | intracellular | 2.1.1.- | - | -
RXN-13826 | precorrin-7: C44H52N4O14 + S-adenosyl-L-methionine <=> precorrin-8X(7-) + S-adenosyl-L-homocysteine + 2 H(+) | intracellular | - | - | -
RXN-13824 | precorrin-6B + S-adenosyl-L-methionine <=> precorrin-7: C44H52N4O14 + S-adenosyl-L-homocysteine + CO(2) + 3 H(+) | intracellular | - | - | -
MNXR32316_i | H(+) + S-adenosyl-L-homocysteine + acetate + precorrin-6A <=> precorrin-5(8-) + S-adenosyl-L-methionine + H2O | intracellular | 2.1.1.152 | - | -
MNXR36765_i | 2 H(+) + precorrin-4(8-) + S-adenosyl-L-homocysteine <=> S-adenosyl-L-methionine + precorrin-3B | intracellular | 2.1.1.131 | MetaCyc_GHUD_1609_MONOMER | -
MNXR9219_i | 2 H(+) + S-adenosyl-L-methionine + cobalt-precorrin-7 <=> CO(2) + S-adenosyl-L-homocysteine + cobalt-precorrin-8x | intracellular | 2.1.1.196 | - | -
MNXR37818_i | cobalt-precorrin-8x <=> cobyrinate | intracellular | - | MetaCyc_GHUD_1614_MONOMER | -
MNXR23725_i | H(+) + S-adenosyl-L-homocysteine + ubiquinol-10 <=> S-adenosyl-L-methionine + 3-demethylubiquinol-10 | intracellular | 2.1.1.64 | MetaCyc_GHUD_1055_MONOMER | -
MNXR9218_i | 2 H(+) + S-adenosyl-L-homocysteine + cobalt-precorrin-6A <=> S-adenosyl-L-methionine + cobalt-precorrin-5B | intracellular | 2.1.1.195 | MetaCyc_GHUD_1613_MONOMER | -
MNXR9226_i | H2O + cobalt-precorrin-5A <=> H(+) + cobalt-precorrin-5B + acetaldehyde | intracellular | 3.7.1.12 | - | -
MNXR37816_i | H(+) + S-adenosyl-L-methionine + cobalt-precorrin-3 <=> S-adenosyl-L-homocysteine + cobalt-precorrin-4 | intracellular | 2.1.1.131 | MetaCyc_GHUD_1609_MONOMER | -
MNXR37817_i | S-adenosyl-L-homocysteine + cobalt-precorrin-5A <=> S-adenosyl-L-methionine + cobalt-precorrin-4 | intracellular | 2.1.1.133 | MetaCyc_GHUD_1611_MONOMER | -
MNXR1632_i | H(+) + S-adenosyl-L-homocysteine + ubiquinol-8 <=> S-adenosyl-L-methionine + 3-demethylubiquinol-8 | intracellular | 2.1.1.64 | MetaCyc_GHUD_1660_MONOMER or MetaCyc_GHUD_1055_MONOMER | -
MNXR37815_i | H(+) + S-adenosyl-L-homocysteine + cobalt-precorrin-3 <=> S-adenosyl-L-methionine + cobalt-precorrin-2 | intracellular | 2.1.1.151 | MetaCyc_GHUD_1612_MONOMER | -
MNXR63613_i | 4 H(+) + cobalt-precorrin-2 <=> precorrin-2(7-) + Co(2+) | intracellular | 4.99.1.3 | - | -
MNXR6043_i | S-adenosyl-L-homocysteine + precorrin-2(7-) <=> S-adenosyl-L-methionine + precorrin-1(8-) | intracellular | 2.1.1.107 | MetaCyc_GHUD_51_MONOMER or MetaCyc_GHUD_825_MONOMER or MetaCyc_GHUD_1616_MONOMER | -
MNXR5475_i: S-adenosyl-L-methionine:uroporphyrinogen-III C-methyltransferase | H(+) + S-adenosyl-L-homocysteine + precorrin-1(8-) <=> S-adenosyl-L-methionine + uroporphyrinogen III(8-) | intracellular | 2.1.1.107 | MetaCyc_GHUD_51_MONOMER or MetaCyc_GHUD_825_MONOMER or MetaCyc_GHUD_1616_MONOMER | -
MNXR23718_i | H(+) + ubiquinol-7 + S-adenosyl-L-homocysteine <=> S-adenosyl-L-methionine + 3-demethylubiquinol-7 | intracellular | 2.1.1.64 | - | -
MNXR35271_i | H(+) + S-adenosyl-L-homocysteine + ubiquinol-9 <=> S-adenosyl-L-methionine + 3-demethylubiquinol-9 | intracellular | 2.1.1.64 | - | -
MNXR13760_i | H(+) + S-adenosyl-L-homocysteine + ubiquinol-6 <=> S-adenosyl-L-methionine + 3-demethylubiquinol-6 | intracellular | 2.1.1.64 | MetaCyc_GHUD_1055_MONOMER | -
MNXR59168_i: S-adenosyl-L-methionine:tRNA 5-methylaminomethyl-2-thiouridine methyltransferase | H(+) + S-adenosyl-L-homocysteine + tRNA containing 5-methylaminomethyl-2-thiouridylate <=> S-adenosyl-L-methionine + a tRNA containing 5-aminomethyl-2-thiouridine | intracellular | 2.1.1.61 | MetaCyc_GHUD_1997_MONOMER or MetaCyc_GHUD_3484_MONOMER | -
MNXR62389_i | S-adenosyl-L-homocysteine + malonyl-CoA methyl ester <=> S-adenosyl-L-methionine + malonyl-CoA | intracellular | 2.1.1.197 | - | -
MNXR63875_i | a biotinylated [BCCP dimer] + malonyl-CoA <=> a carboxylated-biotinylated [BCCP dimer] + acetyl-CoA(4-) | intracellular | 6.4.1.2 | MetaCyc_GHUD_1002_MONOMER or MetaCyc_GHUD_1003_MONOMER or MetaCyc_GHUD_1856_MONOMER or MetaCyc_GHUD_2819_MONOMER or MetaCyc_GHUD_3259_MONOMER | -
MNXR21332_i | CoA + 4-hydroxybenzoyl-acetyl-CoA <=> acetyl-CoA(4-) + 4-hydroxybenzoyl-CoA(4-) | intracellular | 2.3.1.16 | MetaCyc_GHUD_4412_MONOMER | -
MNXR63113_i | CoA + 3-oxodecanoyl-CoA <=> acetyl-CoA(4-) + octanoyl-CoA(4-) | intracellular | 2.3.1.16 | MetaCyc_GHUD_4412_MONOMER | -
MNXR61995_i | CoA + 3-oxo-fatty acyl-CoA(4-) <=> acetyl-CoA(4-) + a 2,3,4-saturated fatty acyl CoA | intracellular | 2.3.1.16 | MetaCyc_GHUD_4412_MONOMER | -
MNXR22325_i | CoA + 3,22-dioxochol-4-en-24-oyl-CoA <=> acetyl-CoA(4-) + 3-oxo-23,24-bisnorchol-4-en-22-oyl-CoA | intracellular | 2.3.1.16 | MetaCyc_GHUD_4412_MONOMER | -
MNXR62627_i | CoA + 3-oxohexanoyl-CoA <=> acetyl-CoA(4-) + butanoyl-CoA | intracellular | 2.3.1.16 | - | -
MNXR63213_i | CoA + 3-oxoadipyl-CoA(5-) <=> acetyl-CoA(4-) + succinyl-CoA | intracellular | 2.3.1.174 | MetaCyc_GHUD_4412_MONOMER | -
MNXR62033_i | (R)-methylmalonyl-CoA <=> succinyl-CoA | intracellular | 5.4.99.2 | - | -
MNXR61980_i | CoA + O-succinyl-L-homoserinate(1-) <=> L-homoserine zwitterion + succinyl-CoA | intracellular | 2.3.1.46 | - | -
MNXR61879_i | H(+) + CoA + N(2)-(3-carboxylatopropionyl)-L-arginine(1-) <=> L-argininium(1+) + succinyl-CoA | intracellular | 2.3.1.109 | MetaCyc_GHUD_1538_MONOMER or MetaCyc_GHUD_1539_MONOMER | -
MNXR63343_i | H(+) + N(2)-succinyl-L-ornithinate(1-) + CoA <=> L-ornithinium(1+) + succinyl-CoA | intracellular | 2.3.1.109 | MetaCyc_GHUD_1538_MONOMER or MetaCyc_GHUD_1539_MONOMER | -
MNXR64187_i | ADP + phosphate + succinyl-CoA <=> CoA + succinate(2-) + ATP | intracellular | 6.2.1.5 | MetaCyc_GHUD_1099_MONOMER or MetaCyc_GHUD_1100_MONOMER | -
MNXR15065_i: R02508 | H(+) + succinate(2-) + cystathionine <=> L-cysteine zwitterion + O-succinyl-L-homoserinate(1-) | intracellular | 2.5.1.48 | CV_RS16740 [CV_3394] or CV_RS20015 [CV_4049] | -
MNXR21031_i | (5-hydroxyindol-3-yl)acetaldehyde + L-cysteine zwitterion <=> 5-hydroxyindole thiazolidine carboxylate + H2O | intracellular | - | - | -
MNXR24160_i | L-cysteine zwitterion + an L-cysteine desulfurase <=> L-alanine zwitterion + an [L-cysteine desulfurase]-S-sulfanyl-L-cysteine | intracellular | 2.8.1.7 | - | -
MNXR22265_i | AMP + an L-cysteine desulfurase + a thiocarboxy-adenylated-[ThiS-Protein] <=> an [L-cysteine desulfurase]-S-sulfanyl-L-cysteine + a carboxy-adenylated-[ThiS sulfur-carrier protein] | intracellular | - | - | -
MNXR24016_i | a ThiI sulfur-carrier protein + AMP + a thiocarboxy-adenylated-[ThiS-Protein] <=> a [ThiI sulfur-carrier protein]-S-sulfanylcysteine + a carboxy-adenylated-[ThiS sulfur-carrier protein] | intracellular | - | - | -
MNXR49832_i | L-cysteine zwitterion + a [ThiI sulfur-carrier protein]-L-cysteine <=> a [ThiI sulfur-carrier protein]-S-sulfanylcysteine + L-alanine zwitterion | intracellular | 2.8.1.7 | MetaCyc_GHUD_1118_MONOMER | -
MNXR64196_i | H2O + (S)-2,3,4,5-tetrahydrodipicolinate(2-) + succinyl-CoA <=> CoA + L-2-succinylamino-6-oxoheptanedioate(3-) | intracellular | 2.3.1.117 | MetaCyc_GHUD_455_MONOMER | -
MNXR38079_i: TDPFUCACTRANS-RXN.c | H(+) + CoA + dTDP-4-acetamido-4,6-dideoxy-D-galactose <=> dTDP-4-amino-4,6-dideoxy-D-galactose + acetyl-CoA(4-) | intracellular | 2.3.1.-, 2.3.1.210 | - | -
MNXR19372_i | CoA + a ribosomal protein-N-acetyl-L-alanine <=> acetyl-CoA(4-) + a ribosomal protein-L-alanine | intracellular | 2.3.1.128 | MetaCyc_GHUD_166_MONOMER or MetaCyc_GHUD_2372_MONOMER or MetaCyc_GHUD_2394_MONOMER or MetaCyc_GHUD_3535_MONOMER or MetaCyc_GHUD_4145_MONOMER | -
MNXR37180_i | CoA + 1-O-acetylmaltose <=> acetyl-CoA(4-) + beta-maltose | intracellular | 2.3.1.79 | MetaCyc_GHUD_2310_MONOMER | -
MNXR39730_i | beta-D-glucose + alpha-maltotetraose <=> alpha-maltotriose + beta-maltose | intracellular | 2.4.1.25 | - | -
MNXR39720_i | H2O + alpha-maltotriose <=> beta-maltose + alpha-D-glucose | intracellular | 3.2.1.20 | - | -
MNXR63885_i | phosphate + alpha-D-glucose <=> alpha-D-glucose 1-phosphate(2-) + alpha-D-glucose | intracellular | 2.4.1.1 | MetaCyc_GHUD_3417_MONOMER | -
MNXR37051_i | cellodextrin + phosphate <=> a 1,4-β-D-glucan + alpha-D-glucose 1-phosphate(2-) | intracellular | 2.4.1.49 | MetaCyc_GHUD_1989_MONOMER | -
MNXR37050_i | beta-D-glucose + alpha-D-glucose 1-phosphate(2-) <=> beta-cellobiose + phosphate | intracellular | 2.4.1.20 | MetaCyc_GHUD_1187_MONOMER | -
MNXR10073_i: cellobiose glucohydrolase | 2 beta-D-glucose <=> beta-cellobiose + H2O | intracellular | 3.2.1.108, 3.2.1.21, 3.2.1.74 | MetaCyc_GHUD_1303_MONOMER | -
MNXR36908_i | H2O + cellodextrin <=> beta-cellobiose | intracellular | 3.2.1.176, 3.2.1.91 | - | -
MNXR62577_i | H2O + maltotetraose <=> 2 beta-cellobiose | intracellular | 3.2.1.-, 3.2.1.91 | - | -
MNXR59286_i: 1,4-alpha-D-Glucan:orthophosphate alpha-D-glucosyltransferase | linear maltodextrin + phosphate <=> linear maltodextrin + alpha-D-glucose 1-phosphate(2-) | intracellular | 2.4.1.1 | MetaCyc_GHUD_3417_MONOMER | -
MNXR37145_i | alpha-maltotetraose + alpha-D-glucose 1-phosphate(2-) <=> glycogen + phosphate | intracellular | 2.4.1.1 | MetaCyc_GHUD_3417_MONOMER | -
MNXR19760_i | H2O + glycogen <=> beta-D-glucose + glycogen | intracellular | 3.2.1.3 | MetaCyc_GHUD_3572_MONOMER | -
MNXR63103_i | H2O + linustatin <=> beta-D-glucose + linamarin | intracellular | 3.2.1.21 | MetaCyc_GHUD_1303_MONOMER | -
MNXR63102_i | H2O + (R)-4-hydroxymandelonitrile beta-D-glucoside <=> beta-D-glucose + hydrogen cyanide + 4-hydroxybenzaldehyde | intracellular | 3.2.1.21 | MetaCyc_GHUD_1303_MONOMER | -
MNXR49061_i | beta-D-glucose + a non glucosylated glucose acceptor <=> beta-D-glucoside + H2O | intracellular | 3.2.1.21 | MetaCyc_GHUD_1303_MONOMER | -
MNXR23025_i | H2O + cis-beta-D-glucosyl-2-hydroxycinnamate <=> beta-D-glucose + cis-2-coumarate | intracellular | 3.2.1.21 | MetaCyc_GHUD_1303_MONOMER | -
MNXR63104_i | H2O + neolinustatin <=> beta-D-glucose + lotaustralin | intracellular | 3.2.1.21 | MetaCyc_GHUD_1303_MONOMER | -
MNXR23576_i | H2O + a debranched limit dextrin <=> beta-D-glucose | intracellular | 3.2.1.3 | MetaCyc_GHUD_3572_MONOMER | -
MNXR61961_i | beta-D-glucose + L-glutamine residue <=> an ubiquinol + D-glucono-1,5-lactone | intracellular | 1.1.5.2 | - | -
MNXR24841_i | H2O + alpha,alpha-trehalose 6-phosphate(2-) <=> beta-D-glucose + beta-D-glucose 6-phosphate(2-) | intracellular | 3.2.1.93 | MetaCyc_GHUD_3380_MONOMER | -
MNXR19762_i | beta-D-glucose + a debranched limit dextrin <=> a limit dextrin with short branches + H2O | intracellular | 3.2.1.33 | - | -
MNXR63669_i | limit dextrin <=> a limit dextrin with short branches | intracellular | 2.4.1.25 | MetaCyc_GHUD_3380_MONOMER | -
MNXR61973_i | limit dextrin + alpha-D-glucose 1-phosphate(2-) <=> glycogen + phosphate | intracellular | 2.4.1.1 | MetaCyc_GHUD_3417_MONOMER | -
MNXR39737_i | alpha-maltotriose + alpha-D-glucose 1-phosphate(2-) <=> alpha-maltotetraose + phosphate | intracellular | 2.4.1.1 | MetaCyc_GHUD_3417_MONOMER | -
MNXR63884_i | H2O + limit dextrin <=> alpha-maltotetraose + a debranched limit dextrin | intracellular | 3.2.1.33 | - | -
MNXR37839_i | alpha-D-glucose 1-phosphate(2-) <=> a debranched limit dextrin + phosphate | intracellular | 2.4.1.1 | MetaCyc_GHUD_3417_MONOMER | -
MNXR37560_i | a linear malto-oligosaccharide + phosphate <=> a linear malto-oligosaccharide + alpha-D-glucose 1-phosphate(2-) | intracellular | 2.4.1.1 | MetaCyc_GHUD_3417_MONOMER | -
MNXR37629_i | a long-linear glucan + phosphate <=> a long-linear glucan + alpha-D-glucose 1-phosphate(2-) | intracellular | 2.4.1.1 | MetaCyc_GHUD_3417_MONOMER | -
MNXR37313_i | beta-D-glucose 1-phosphate(2-) <=> alpha-D-glucose 1-phosphate(2-) | intracellular | - | - | -
MNXR33042_i: D-Glucose-1-phosphate phosphohydrolase | H2O + alpha-D-glucose 1-phosphate(2-) <=> D-glucopyranose + phosphate | intracellular | 3.1.3.10 | - | -
MNXR63950_i | CoA + 3-oxo-5,6-dehydrosuberyl-CoA <=> acetyl-CoA(4-) + 2,3-dehydroadipyl-CoA | intracellular | 2.3.1.16, 2.3.1.n11 | MetaCyc_GHUD_4412_MONOMER | -
MNXR63951_i | H2O + 2,3-dehydroadipyl-CoA <=> 3-hydroxyadipyl-CoA | intracellular | 4.2.1.17 | MetaCyc_GHUD_1600_MONOMER or MetaCyc_GHUD_1812_MONOMER or MetaCyc_GHUD_2137_MONOMER or MetaCyc_GHUD_2138_MONOMER or MetaCyc_GHUD_2541_MONOMER or MetaCyc_GHUD_3126_MONOMER | -
MNXR61984_i | H2O + acetyl-CoA(4-) + acetoacetyl-CoA <=> H(+) + CoA + (3S)-3-hydroxy-3-methylglutaryl-CoA(5-) | intracellular | 2.3.3.10 | - | -
MNXR22346_i | H2O + 3-[(3aS,4S,5R,7aS)-5-hydroxy-7a-methyl-1-oxo-octahydro-1H-inden-4-yl]-3-oxopropanoyl-CoA <=> H(+) + 3-[(3aS,4S,5R,7aS)-5-hydroxy-7a-methyl-1-oxo-octahydro-1H-indene-4-carboxylate + acetyl-CoA(4-) | intracellular | 3.1.2.- | - | -
MNXR35737_i: Acyl-CoA:beta-D-galactoside 6-acetyltransferase | CoA + 6-O-acetyl-beta-D-galactoside <=> acetyl-CoA(4-) + a beta-D-galactoside | intracellular | 2.3.1.18 | MetaCyc_GHUD_4234_MONOMER | -
MNXR62625_i | CoA + β-ketovaleryl-CoA <=> acetyl-CoA(4-) + propanoyl-CoA | intracellular | 2.3.1.9 | MetaCyc_GHUD_2143_MONOMER or MetaCyc_GHUD_2778_MONOMER or MetaCyc_GHUD_2849_MONOMER | -
MNXR62077_i | diphosphate(3-) + AMP + propanoyl-CoA <=> CoA + ATP + propionate | intracellular | 6.2.1.17 | MetaCyc_GHUD_3363_MONOMER | -
MNXR61478_i | H2O + oxaloacetate + propanoyl-CoA <=> H(+) + CoA + (2S,3S)-2-methylcitrate(3-) | intracellular | 2.3.3.5 | MetaCyc_GHUD_2111_MONOMER | -
MNXR63862_i | H(+) + (R)-methylmalonyl-CoA <=> CO(2) + propanoyl-CoA | intracellular | 4.1.1.41 | MetaCyc_GHUD_1854_MONOMER | -
MNXR62031_i | H(+) + (S)-methylmalonyl-CoA <=> CO(2) + propanoyl-CoA | intracellular | 4.1.1.41 | MetaCyc_GHUD_1854_MONOMER | -
MNXR62675_i | H(+) + NADH(2-) + propanoyl-CoA <=> CoA + NAD(+) + propanal | intracellular | 1.2.1.- | MetaCyc_GHUD_1166_MONOMER | -
MNXR23952_i | H(+) + NADH(2-) + a trans dodec-2-enoyl-[acp] <=> a dodecanoyl-[acp] + NAD(+) | intracellular | 1.3.1.9 | - | -
MNXR23876_i | H(+) + NADPH + a trans dodec-2-enoyl-[acp] <=> NADP(+) + a dodecanoyl-[acp] | intracellular | 1.3.1.39 | - | -
MNXR23866_i | H(+) + NADPH + a trans hex-2-enoyl-[acp] <=> NADP(+) + a hexanoyl-[acp] | intracellular | 1.3.1.39 | - | -
MNXR63793_i | H(+) + a hexanoyl-[acp] + malonyl-CoA <=> CoA + CO(2) + a 3-oxo-octanoyl-[acp] | intracellular | 2.3.1.41 | MetaCyc_GHUD_817_MONOMER or MetaCyc_GHUD_911_MONOMER or MetaCyc_GHUD_1120_MONOMER or MetaCyc_GHUD_1588_MONOMER or MetaCyc_GHUD_1829_MONOMER or MetaCyc_GHUD_2502_MONOMER or MetaCyc_GHUD_3494_MONOMER or MetaCyc_GHUD_3498_MONOMER or MetaCyc_GHUD_4049_MONOMER or MetaCyc_GHUD_4050_MONOMER | -
MNXR22886_i | H(+) + 3-methyl-2-oxobutanoate <=> CO(2) + isobutyraldehyde | intracellular | 4.1.1.72 | MetaCyc_GHUD_596_MONOMER | -
MNXR20389_i | glycine + a [glycine-cleavage complex H protein] N6-lipoyl-L-lysine <=> a [glycine-cleavage complex H protein] N6-aminomethyldihydrolipoyl-L-lysine + CO(2) | intracellular | 1.4.4.2 | MetaCyc_GHUD_3511_MONOMER | -
MNXR24112_i | H(+) + pyruvate + a [pyruvate dehydrogenase E2 protein] N6-lipoyl-L-lysine <=> CO(2) + a [pyruvate dehydrogenase E2 protein] N6-S-acetyldihydrolipoyl-L-lysine | intracellular | 1.2.4.1 | MetaCyc_GHUD_536_MONOMER | -
MNXR62612_i | Thiamine diphosphate + a [pyruvate dehydrogenase E2 protein] N6-S-acetyldihydrolipoyl-L-lysine <=> a [pyruvate dehydrogenase E2 protein] N6-lipoyl-L-lysine + 2-Hydroxyethyl-ThPP | intracellular | - | MetaCyc_GHUD_536_MONOMER | -
MNXR56370_i: 2-Acetolactate pyruvate-lyase (carboxylating) | pyruvate + 2-Hydroxyethyl-ThPP <=> H(+) + 2-acetyllactate + Thiamine diphosphate | intracellular | 2.2.1.6 | ilvB [CV_0586] or ilvN [CV_0587] or CV_RS19245 [CV_3889] | -
MNXR57101_i | H(+) + AMP + Thiamine diphosphate <=> ATP + thiamine(1+) | intracellular | 2.7.6.2 | - | -
MNXR5047_i | H2O + thiamine(1+) monophosphate(2-) <=> thiamine(1+) + phosphate | intracellular | 3.1.3.2 | MetaCyc_GHUD_3616_MONOMER or MetaCyc_GHUD_3774_MONOMER or MetaCyc_GHUD_4407_MONOMER | -
MNXR64061_i | H(+) + 2-carboxyl-cerotoyl-CoA <=> hexacosanoyl-CoA + CO(2) | intracellular | 6.4.1.3 | MetaCyc_GHUD_19_MONOMER or MetaCyc_GHUD_1813_MONOMER | -
MNXR63219_i | H(+) + a 2(R)-hydroperoxy fatty acid <=> CO(2) + H2O + fatty aldehyde | intracellular | - | - | -
MNXR23949_i | H(+) + NADH(2-) + a trans hex-2-enoyl-[acp] <=> a hexanoyl-[acp] + NAD(+) | intracellular | 1.3.1.9 | - | -
MNXR23951_i | H(+) + NADH(2-) + a trans-Δ2-decenoyl-[acp] <=> a decanoyl-[acp] + NAD(+) | intracellular | 1.3.1.9 | - | -
MNXR23872_i | H(+) + NADPH + a trans-Δ2-decenoyl-[acp] <=> NADP(+) + a decanoyl-[acp] | intracellular | 1.3.1.39 | - | -
MNXR23869_i | H(+) + NADPH + a trans oct-2-enoyl-[acp] <=> NADP(+) + an octanoyl-[acp] | intracellular | 1.3.1.39 | - | -
MNXR23950_i | H(+) + NADH(2-) + a trans oct-2-enoyl-[acp] <=> an octanoyl-[acp] + NAD(+) | intracellular | 1.3.1.9 | - | -
MNXR23934_i | H(+) + NADH(2-) + a trans-octadec-2-enoyl-[acp] <=> a stearoyl-[acp] + NAD(+) | intracellular | 1.3.1.9 | - | -
RXN3O-5293 | a stearoyl-[acp] + NADP(+) <=> a trans-octadec-2-enoyl-[acp] + NADPH + H(+) | intracellular | - | MetaCyc_GHUD_911_MONOMER or MetaCyc_GHUD_1630_MONOMER or MetaCyc_GHUD_1829_MONOMER or MetaCyc_GHUD_3838_MONOMER | -
MNXR2261_i: reduced-riboflavin:NADP+ oxidoreductase | 2 H(+) + riboflavin + NADPH <=> H(+) + reduced riboflavin + NADP(+) | intracellular | 1.5.1.30, 1.5.1.41 | MetaCyc_GHUD_3880_MONOMER | -
MNXR24381_i | a (1'-hydroxy-3',5'-dioxo-2'-(3''-oxobutanoyl)cyclohexyl)-3,5-dioxohexanethioate-[PKS-acp] + NADPH <=> a (1',5'-dihydroxy-3'-oxo-2'-(3''-oxobutanoyl)cyclohexyl)-3,5-dioxohexanethioate-[PKS-acp] + NADP(+) | intracellular | 1.3.1.- | MetaCyc_GHUD_1169_MONOMER | -
MNXR56664_i: Acyl-[acyl-carrier protein]:NADP+ oxidoreductase | H(+) + a trans-2-enoyl-[acyl-carrier protein] + NADPH <=> NADP(+) + acyl-[acyl-carrier protein] | intracellular | 1.3.1.10, 1.3.1.39 | MetaCyc_GHUD_1630_MONOMER or MetaCyc_GHUD_3838_MONOMER | -
RXN-13835 | acyl-[acyl-carrier protein] + a reduced flavodoxin + dioxygen <=> a 7-hydroxy-long-chain acyl-[acp]: + an oxidized flavodoxin + H2O | intracellular | - | - | -
RXN-13991 | a 7,8-dihydroxy-long-chain acyl-[acp]: + dioxygen + a reduced flavodoxin <=> 7-oxoheptanoyl-[acyl-carrier-protein]: + an n-alkanal + 2 H2O + an oxidized flavodoxin | intracellular | - | - | -
RXN-13834 | acyl-[acyl-carrier protein] + 2 a reduced flavodoxin + 3 dioxygen <=> a pimelyl-[acp] + an n-alkanal + 2 an oxidized flavodoxin + 3 H2O + H(+) | intracellular | - | - | -
RXN-13836 | a 7-hydroxy-long-chain acyl-[acp]: + a reduced flavodoxin + dioxygen <=> a 7,8-dihydroxy-long-chain acyl-[acp]: + an oxidized flavodoxin + H2O | intracellular | - | - | -
MNXR7653_i: 5,6,7,8-Tetrahydrobiopterin:NADP+ oxidoreductase | 5,6,7,8-tetrahydrobiopterin + 2 NADP(+) <=> 2 H(+) + biopterin + 2 NADPH | intracellular | 1.5.1.33 | MetaCyc_GHUD_4241_MONOMER | -
MNXR32099_i | H(+) + NADPH + precorrin-6A <=> NADP(+) + precorrin-6B | intracellular | 1.3.1.54 | MetaCyc_GHUD_1609_MONOMER | -
MNXR61851_i | CoA + acetoacetyl-CoA <=> 2 acetyl-CoA(4-) | intracellular | 2.3.1.9 | MetaCyc_GHUD_2143_MONOMER or MetaCyc_GHUD_2778_MONOMER or MetaCyc_GHUD_2849_MONOMER | -
MNXR61623_i | acetoacetate + butanoyl-CoA <=> butyrate + acetoacetyl-CoA | intracellular | 2.8.3.9 | - | -
MNXR10776_i | H(+) + butyrate + 1,2-dibutyrin <=> tributyrin + H2O | intracellular | 3.1.1.13, 3.1.1.2, 3.1.1.3 | MetaCyc_GHUD_2773_MONOMER | -
MNXR2041_i | diphosphate(3-) + AMP + octanoyl-CoA(4-) <=> CoA + ATP + octanoate | intracellular | 6.2.1.2, 6.2.1.3 | - | -
MNXR24845_i | S-adenosyl-L-homocysteine + N7-methylguanine46 in tRNA <=> guanine46 in tRNA + S-adenosyl-L-methionine | intracellular | 2.1.1.33 | MetaCyc_GHUD_2085_MONOMER or MetaCyc_GHUD_3882_MONOMER | -
MNXR710_i | H(+) + S-adenosyl-L-homocysteine + menaquinol-8 <=> S-adenosyl-L-methionine + 2-demethylmenaquinol-8 | intracellular | 2.1.1.163 | MetaCyc_GHUD_1006_MONOMER | -
MNXR24120_i | 2 H(+) + an epoxyqueuosine34 in tRNA + adenine + L-methionine zwitterion <=> a 7-aminomethyl-7-deazaguanosine34 in tRNA + S-adenosyl-L-methionine | intracellular | 2.4.99.17 | MetaCyc_GHUD_1005_MONOMER | -
MNXR63854_i | 7-ammoniomethyl-7-deazaguanine + a guanine34 in tRNA <=> a 7-aminomethyl-7-deazaguanosine34 in tRNA + guanine | intracellular | 2.4.2.29 | MetaCyc_GHUD_1385_MONOMER | -
MNXR62085_i | H(+) + queuine + a guanine34 in tRNA <=> guanine + queuosine at position 34 of a tRNA | intracellular | 2.4.2.29 | MetaCyc_GHUD_1385_MONOMER | -
MNXR49556_i | an epoxyqueuosine34 in tRNA <=> queuosine at position 34 of a tRNA | intracellular | - | MetaCyc_GHUD_3916_MONOMER | -
MNXR24277_i | S-adenosyl-L-homocysteine + a methylated ribosomal protein L11 <=> S-adenosyl-L-methionine + a non-methylated ribosomal protein L11 | intracellular | - | MetaCyc_GHUD_1001_MONOMER | -
MNXR5286_i | H(+) + 2 S-adenosyl-L-homocysteine + precorrin-2(7-) <=> 2 S-adenosyl-L-methionine + uroporphyrinogen III(8-) | intracellular | 2.1.1.107 | MetaCyc_GHUD_51_MONOMER or MetaCyc_GHUD_825_MONOMER or MetaCyc_GHUD_1616_MONOMER | -
MNXR4115_i | H(+) + precorrin-3A(7-) + S-adenosyl-L-homocysteine <=> S-adenosyl-L-methionine + precorrin-2(7-) | intracellular | 2.1.1.130 | MetaCyc_GHUD_1612_MONOMER | -
MNXR4893_i: superoxide:superoxide oxidoreductase | 2 H(+) + 2 superoxide <=> hydrogen peroxide + dioxygen | intracellular | 1.15.1.1 | MetaCyc_GHUD_880_MONOMER or MetaCyc_GHUD_2560_MONOMER | -
MNXR22215_i | 2 Fe(2+) + 2 dioxygen <=> 2 Fe(3+) + 2 superoxide | intracellular | - | - | -
MNXR62621_i | H(+) + Fe(2+) + hydrogen peroxide <=> Fe(3+) + H2O + hydroxyl | intracellular | - | - | -
MNXR62372_i | H(+) + 8-oxo-dGTP <=> dGTP(3-) + hydroxyl | intracellular | - | - | -
MNXR62371_i | H(+) + 8-oxo-GTP <=> GTP + hydroxyl | intracellular | - | - | -
MNXR22261_i | H(+) + 2-iminoacetate + hydrogen peroxide <=> glycine + dioxygen | intracellular | 1.4.3.19 | MetaCyc_GHUD_1731_MONOMER | -
MNXR14788_i: (S)-2-Hydroxy-acid:oxygen 2-oxidoreductase | hydrogen peroxide + a 2-oxocarboxylate <=> a (2S)-2-hydroxycarboxylate + dioxygen | intracellular | 1.1.3.15 | MetaCyc_GHUD_914_MONOMER or MetaCyc_GHUD_4351_MONOMER | -